# Biosynthesis of secondary metabolites - Nibribacter ruber (part 1 of 2)
KEGG pathway nib01110
Organism: Nibribacter ruber (Prokaryotes > Bacteria > Bacteroidota > Nibribacter)
Genes are placed on KEGG's reference pathway by orthology. The organism may not use every step.
Class: Pathway map

[Heme biosynthesis, plants and bacteria, glutamate => heme (module M00121, complete in this genome)]
1. L-Glutamate <=> L-Glutamyl-tRNA(Glu). tRNA(Glu) + L-Glutamate + ATP <=> L-Glutamyl-tRNA(Glu) + Diphosphate + AMP (R05578, EC 6.1.1.17). Catalysed by glutamyl-tRNA synthetase: GU926_12490.
2. L-Glutamyl-tRNA(Glu) <=> (S)-4-Amino-5-oxopentanoate. L-Glutamyl-tRNA(Glu) + NADPH + H+ <=> (S)-4-Amino-5-oxopentanoate + tRNA(Glu) + NADP+ (R04109, EC 1.2.1.70). Catalysed by glutamyl-tRNA reductase: GU926_05835, GU926_13020.
3. (S)-4-Amino-5-oxopentanoate <=> 5-Aminolevulinate. 5-Aminolevulinate <=> (S)-4-Amino-5-oxopentanoate (R02272, EC 5.4.3.8). Catalysed by glutamate-1-semialdehyde 2,1-aminomutase: hemL (GU926_01065).
4. 5-Aminolevulinate <=> Porphobilinogen. 2 5-Aminolevulinate <=> Porphobilinogen + 2 H2O (R00036, EC 4.2.1.24). Catalysed by porphobilinogen synthase: hemB (GU926_14040).
5. Porphobilinogen <=> Hydroxymethylbilane. 4 Porphobilinogen + H2O <=> Hydroxymethylbilane + 4 Ammonia (R00084, EC 2.5.1.61). Catalysed by hydroxymethylbilane synthase: hemC (GU926_16690).
6. Hydroxymethylbilane <=> Uroporphyrinogen III. Hydroxymethylbilane <=> Uroporphyrinogen III + H2O (R03165, EC 4.2.1.75). Catalysed by uroporphyrinogen-III synthase: GU926_10745.
7. Uroporphyrinogen III <=> Coproporphyrinogen III. Uroporphyrinogen III <=> Coproporphyrinogen III + 4 CO2 (R03197, EC 4.1.1.37). Catalysed by uroporphyrinogen decarboxylase: hemE (GU926_17475).
8. Coproporphyrinogen III <=> Protoporphyrinogen IX. Coproporphyrinogen III + Oxygen <=> Protoporphyrinogen IX + 2 CO2 + 2 H2O (R03220, EC 1.3.3.3). Catalysed by coproporphyrinogen III oxidase: hemF (GU926_02665). Alternatively: Coproporphyrinogen III + 2 S-Adenosyl-L-methionine <=> Protoporphyrinogen IX + 2 CO2 + 2 L-Methionine + 2 5'-Deoxyadenosine (R06895, EC 1.3.98.3). Catalysed by oxygen-independent coproporphyrinogen III oxidase: hemN (GU926_14010).
9. Protoporphyrinogen IX => Protoporphyrin. Protoporphyrinogen IX + 3 Oxygen <=> Protoporphyrin + 3 Hydrogen peroxide (R03222, EC 1.3.3.4). Catalysed by protoporphyrinogen/coproporphyrinogen III oxidase: hemG (GU926_06320). Alternatively: Protoporphyrinogen IX + 3 Acceptor <=> Protoporphyrin + 3 Reduced acceptor (R12605, EC 1.3.99.-). Catalysed by protoporphyrinogen IX oxidase: GU926_14015.
10. Protoporphyrin <=> Heme. Protoporphyrin + Fe2+ <=> Heme + 2 H+ (R00310, EC 4.98.1.1). Catalysed by protoporphyrin/coproporphyrin ferrochelatase: GU926_10300.

[Histidine biosynthesis, PRPP => histidine (module M00026, complete in this genome)]
1. 5-Phospho-alpha-D-ribose 1-diphosphate <=> 1-(5-Phospho-D-ribosyl)-ATP. 1-(5-Phospho-D-ribosyl)-ATP + Diphosphate <=> ATP + 5-Phospho-alpha-D-ribose 1-diphosphate (R01071, EC 2.4.2.17). Catalysed by ATP phosphoribosyltransferase: GU926_02345.
2. 1-(5-Phospho-D-ribosyl)-ATP <=> Phosphoribosyl-AMP. 1-(5-Phospho-D-ribosyl)-ATP + H2O <=> Phosphoribosyl-AMP + Diphosphate (R04035, EC 3.6.1.31). Catalysed by phosphoribosyl-AMP cyclohydrolase / phosphoribosyl-ATP pyrophosphohydrolase: GU926_02380.
3. Phosphoribosyl-AMP <=> 5-(5-Phospho-D-ribosylaminoformimino)-1-(5-phosphoribosyl)-imidazole-4-carboxamide. Phosphoribosyl-AMP + H2O <=> 5-(5-Phospho-D-ribosylaminoformimino)-1-(5-phosphoribosyl)-imidazole-4-carboxamide (R04037, EC 3.5.4.19). Catalysed by phosphoribosyl-AMP cyclohydrolase / phosphoribosyl-ATP pyrophosphohydrolase: GU926_02380.
4. 5-(5-Phospho-D-ribosylaminoformimino)-1-(5-phosphoribosyl)-imidazole-4-carboxamide <=> N-(5'-Phospho-D-1'-ribulosylformimino)-5-amino-1-(5''-phospho-D-ribosyl)-4-imidazolecarboxamide (R04640, EC 5.3.1.16). Catalysed by phosphoribosylformimino-5-aminoimidazole carboxamide ribotide isomerase: hisA (GU926_02370).
5. N-(5'-Phospho-D-1'-ribulosylformimino)-5-amino-1-(5''-phospho-D-ribosyl)-4-imidazolecarboxamide <=> D-erythro-1-(Imidazol-4-yl)glycerol 3-phosphate. N-(5'-Phospho-D-1'-ribulosylformimino)-5-amino-1-(5''-phospho-D-ribosyl)-4-imidazolecarboxamide + L-Glutamine <=> D-erythro-1-(Imidazol-4-yl)glycerol 3-phosphate + 1-(5'-Phosphoribosyl)-5-amino-4-imidazolecarboxamide + L-Glutamate (R04558, EC 4.3.2.10). Catalysed by imidazole glycerol-phosphate synthase subunit HisF: hisF (GU926_02375); imidazole glycerol-phosphate synthase subunit HisH: hisH (GU926_02365).
6. D-erythro-1-(Imidazol-4-yl)glycerol 3-phosphate <=> 3-(Imidazol-4-yl)-2-oxopropyl phosphate. D-erythro-1-(Imidazol-4-yl)glycerol 3-phosphate <=> 3-(Imidazol-4-yl)-2-oxopropyl phosphate + H2O (R03457, EC 4.2.1.19). Catalysed by imidazoleglycerol-phosphate dehydratase / histidinol-phosphatase: hisB (GU926_02360).
7. 3-(Imidazol-4-yl)-2-oxopropyl phosphate <=> L-Histidinol phosphate. L-Histidinol phosphate + 2-Oxoglutarate <=> 3-(Imidazol-4-yl)-2-oxopropyl phosphate + L-Glutamate (R03243, EC 2.6.1.9). Catalysed by histidinol-phosphate aminotransferase: hisC (GU926_02355).
8. L-Histidinol phosphate <=> L-Histidinol. L-Histidinol phosphate + H2O <=> L-Histidinol + Orthophosphate (R03013, EC 3.1.3.15). Catalysed by imidazoleglycerol-phosphate dehydratase / histidinol-phosphatase: hisB.
9. L-Histidinol <=> L-Histidinal. L-Histidinol + NAD+ <=> L-Histidinal + NADH + H+ (R03012, EC 1.1.1.23). Catalysed by histidinol dehydrogenase: hisD (GU926_02350).
10. L-Histidinal <=> L-Histidine. L-Histidinal + H2O + NAD+ <=> L-Histidine + NADH + H+ (R01163, EC 1.1.1.23). Catalysed by histidinol dehydrogenase: hisD.

[Lysine biosynthesis, DAP aminotransferase pathway, aspartate => lysine (module M00527, complete in this genome)]
1. L-Aspartate <=> 4-Phospho-L-aspartate. ATP + L-Aspartate <=> ADP + 4-Phospho-L-aspartate (R00480, EC 2.7.2.4). Catalysed by aspartate kinase: GU926_04265, GU926_07505.
2. 4-Phospho-L-aspartate <=> L-Aspartate 4-semialdehyde. L-Aspartate 4-semialdehyde + Orthophosphate + NADP+ <=> 4-Phospho-L-aspartate + NADPH + H+ (R02291, EC 1.2.1.11). Catalysed by aspartate-semialdehyde dehydrogenase: GU926_14890.
3. L-Aspartate 4-semialdehyde <=> (2S,4S)-4-Hydroxy-2,3,4,5-tetrahydrodipicolinate. L-Aspartate 4-semialdehyde + Pyruvate <=> (2S,4S)-4-Hydroxy-2,3,4,5-tetrahydrodipicolinate + H2O (R10147, EC 4.3.3.7). Catalysed by 4-hydroxy-tetrahydrodipicolinate synthase: GU926_03445.
4. (2S,4S)-4-Hydroxy-2,3,4,5-tetrahydrodipicolinate <=> 2,3,4,5-Tetrahydrodipicolinate. 2,3,4,5-Tetrahydrodipicolinate + NAD+ + H2O <=> (2S,4S)-4-Hydroxy-2,3,4,5-tetrahydrodipicolinate + NADH + H+ (R04198, EC 1.17.1.8). Catalysed by 4-hydroxy-tetrahydrodipicolinate reductase: dapB (GU926_01420). Alternatively: 2,3,4,5-Tetrahydrodipicolinate + NADP+ + H2O <=> (2S,4S)-4-Hydroxy-2,3,4,5-tetrahydrodipicolinate + NADPH + H+ (R04199, EC 1.17.1.8). Catalysed by 4-hydroxy-tetrahydrodipicolinate reductase: dapB.
5. 2,3,4,5-Tetrahydrodipicolinate <=> LL-2,6-Diaminoheptanedioate. LL-2,6-Diaminoheptanedioate + 2-Oxoglutarate <=> 2,3,4,5-Tetrahydrodipicolinate + L-Glutamate + H2O (R07613, EC 2.6.1.83). Catalysed by LL-diaminopimelate aminotransferase: GU926_03765.
6. LL-2,6-Diaminoheptanedioate <=> meso-2,6-Diaminoheptanedioate (R02735, EC 5.1.1.7). Catalysed by diaminopimelate epimerase: GU926_15535.
7. meso-2,6-Diaminoheptanedioate <=> L-Lysine. meso-2,6-Diaminoheptanedioate <=> L-Lysine + CO2 (R00451, EC 4.1.1.20). Catalysed by diaminopimelate decarboxylase: lysA (GU926_04270).

[Tryptophan biosynthesis, chorismate => tryptophan (module M00023, complete in this genome)]
1. Chorismate <=> Anthranilate. Chorismate + Ammonia <=> Anthranilate + Pyruvate + H2O (R00985, EC 4.1.3.27). Catalysed by anthranilate synthase component I: GU926_03705; anthranilate synthase component II: GU926_03700. Alternatively: Chorismate + L-Glutamine <=> Anthranilate + Pyruvate + L-Glutamate (R00986, EC 4.1.3.27). Catalysed by anthranilate synthase component I: GU926_03705; anthranilate synthase component II: GU926_03700.
2. Anthranilate <=> N-(5-Phospho-D-ribosyl)anthranilate. N-(5-Phospho-D-ribosyl)anthranilate + Diphosphate <=> Anthranilate + 5-Phospho-alpha-D-ribose 1-diphosphate (R01073, EC 2.4.2.18). Catalysed by anthranilate phosphoribosyltransferase: trpD (GU926_03695).
3. N-(5-Phospho-D-ribosyl)anthranilate <=> 1-(2-Carboxyphenylamino)-1-deoxy-D-ribulose 5-phosphate (R03509, EC 5.3.1.24). Catalysed by phosphoribosylanthranilate isomerase: GU926_02315, GU926_03685.
4. 1-(2-Carboxyphenylamino)-1-deoxy-D-ribulose 5-phosphate <=> Indoleglycerol phosphate. 1-(2-Carboxyphenylamino)-1-deoxy-D-ribulose 5-phosphate <=> Indoleglycerol phosphate + CO2 + H2O (R03508, EC 4.1.1.48). Catalysed by indole-3-glycerol phosphate synthase: trpC (GU926_03690).
5. Indoleglycerol phosphate <=> L-Tryptophan. L-Serine + Indoleglycerol phosphate <=> L-Tryptophan + D-Glyceraldehyde 3-phosphate + H2O (R02722, EC 4.2.1.20). Catalysed by tryptophan synthase alpha chain: GU926_03675; tryptophan synthase beta chain: trpB (GU926_03680).

[Lycopene biosynthesis, geranylgeranyl-PP => lycopene (module M00097, complete in this genome)]
1. Geranylgeranyl diphosphate <=> Prephytoene diphosphate. 2 Geranylgeranyl diphosphate <=> Diphosphate + Prephytoene diphosphate (R02065, EC 2.5.1.32). Catalysed by 15-cis-phytoene synthase: GU926_05450.
2. Prephytoene diphosphate <=> 15-cis-Phytoene. Prephytoene diphosphate <=> Diphosphate + 15-cis-Phytoene (R04218, EC 2.5.1.32). Catalysed by 15-cis-phytoene synthase: GU926_05450.
3. 15-cis-Phytoene <=> 15,9'-dicis-Phytofluene. Reaction R09653. No gene is listed for this step.
4. 15,9'-dicis-Phytofluene <=> 9,15,9'-tricis-zeta-Carotene. Reaction R09654. No gene is listed for this step.
5. 9,15,9'-tricis-zeta-Carotene <=> 9,9'-dicis-zeta-Carotene. Reaction R09655. No gene is listed for this step.
6. 9,9'-dicis-zeta-Carotene <=> 7,9,9'-tricis-Neurosporene. Reaction R09656. No gene is listed for this step.
7. 7,9,9'-tricis-Neurosporene <=> 7,9,7',9'-tetracis-Lycopene. Reaction R09658. No gene is listed for this step.
8. 7,9,7',9'-tetracis-Lycopene <=> Lycopene. Reaction R07512. No gene is listed for this step.
9. From the product of step 2: 15-cis-Phytoene <=> all-trans-Phytofluene. 15-cis-Phytoene + Acceptor <=> all-trans-Phytofluene + Reduced acceptor (R09692, EC 1.3.99.28, 1.3.99.29, 1.3.99.31). Catalysed by phytoene desaturase: crtI (GU926_05455).
10. all-trans-Phytofluene <=> all-trans-zeta-Carotene. all-trans-Phytofluene + Acceptor <=> all-trans-zeta-Carotene + Reduced acceptor (R04787, EC 1.3.99.28, 1.3.99.29, 1.3.99.31). Catalysed by phytoene desaturase: crtI.
11. all-trans-zeta-Carotene <=> all-trans-Neurosporene. all-trans-zeta-Carotene + Reduced acceptor + Oxygen <=> all-trans-Neurosporene + 2 H2O + Acceptor (R04798, EC 1.3.99.26, 1.3.99.28, 1.3.99.31). Catalysed by phytoene desaturase: crtI.
12. all-trans-Neurosporene <=> Lycopene. all-trans-Neurosporene + Reduced acceptor + Oxygen <=> Lycopene + Acceptor + 2 H2O (R04800, EC 1.3.99.26, 1.3.99.31). Catalysed by phytoene desaturase: crtI.

[dTDP-L-Rha biosynthesis, Glc-1P => dTDP-L-Rha (module M00793, complete in this genome)]
1. D-Glucose 1-phosphate <=> dTDP-glucose. dTTP + D-Glucose 1-phosphate <=> Diphosphate + dTDP-glucose (R02328, EC 2.7.7.24). Catalysed by glucose-1-phosphate thymidylyltransferase: GU926_11975, rfbA (GU926_13120), GU926_13430.
2. dTDP-glucose <=> dTDP-4-oxo-6-deoxy-D-glucose. dTDP-glucose <=> dTDP-4-oxo-6-deoxy-D-glucose + H2O (R06513, EC 4.2.1.46). Catalysed by dTDP-glucose 4,6-dehydratase: rfbB (GU926_13110), GU926_17060.
3. dTDP-4-oxo-6-deoxy-D-glucose <=> dTDP-4-dehydro-beta-L-rhamnose (R06514, EC 5.1.3.13). Catalysed by dTDP-4-dehydrorhamnose 3,5-epimerase: rfbC (GU926_14510).
4. dTDP-4-dehydro-beta-L-rhamnose <=> dTDP-L-rhamnose. dTDP-L-rhamnose + NADP+ <=> dTDP-4-dehydro-beta-L-rhamnose + NADPH + H+ (R02777, EC 1.1.1.133). Catalysed by dTDP-4-dehydrorhamnose reductase: rfbD (GU926_15555), GU926_16700.

[Astaxanthin biosynthesis, beta-carotene => astaxanthin (module M01044, complete in this genome)]
1. beta-Carotene <=> Echinenone. beta-Carotene + 2 Reduced acceptor + 2 Oxygen <=> Echinenone + 2 Acceptor + 3 H2O (R05345, EC 1.14.99.63). Catalysed by beta-carotene/zeaxanthin 4-ketolase: GU926_05430.
2. Echinenone <=> Canthaxanthin. Echinenone + 2 Reduced acceptor + 2 Oxygen <=> Canthaxanthin + 2 Acceptor + 3 H2O (R07563, EC 1.14.99.63). Catalysed by beta-carotene/zeaxanthin 4-ketolase: GU926_05430.
3. Canthaxanthin <=> Phoenicoxanthin. Canthaxanthin + 2 Reduced ferredoxin + H+ + Oxygen <=> Phoenicoxanthin + 2 Oxidized ferredoxin + H2O (R07568, EC 1.14.15.24). Catalysed by beta-carotene 3-hydroxylase: GU926_05470.
4. Phoenicoxanthin <=> Astaxanthin. Phoenicoxanthin + 2 Reduced ferredoxin + H+ + Oxygen <=> Astaxanthin + 2 Oxidized ferredoxin + H2O (R07572, EC 1.14.15.24). Catalysed by beta-carotene 3-hydroxylase: GU926_05470.

[Cysteine biosynthesis, serine => cysteine (module M00021, complete in this genome)]
1. L-Serine <=> O-Acetyl-L-serine. L-Serine + Acetyl-CoA <=> O-Acetyl-L-serine + CoA (R00586, EC 2.3.1.30). Catalysed by serine O-acetyltransferase: GU926_08460.
2. O-Acetyl-L-serine + Hydrogen sulfide <=> L-Cysteine. O-Acetyl-L-serine + Hydrogen sulfide <=> L-Cysteine + Acetate (R00897, EC 2.5.1.47). Catalysed by cysteine synthase: cysK (GU926_08455).

[Riboflavin biosynthesis, plants and bacteria, GTP => riboflavin/FMN/FAD (module M00125, partly present)]
1. GTP <=> 2,5-Diamino-6-(5-phospho-D-ribosylamino)pyrimidin-4(3H)-one. GTP + 4 H2O <=> Formate + 2,5-Diamino-6-(5-phospho-D-ribosylamino)pyrimidin-4(3H)-one + 2 Orthophosphate (R00425, EC 3.5.4.25). Catalysed by 3,4-dihydroxy 2-butanone 4-phosphate synthase / GTP cyclohydrolase II: GU926_16265.
2. 2,5-Diamino-6-(5-phospho-D-ribosylamino)pyrimidin-4(3H)-one <=> 5-Amino-6-(5'-phosphoribosylamino)uracil. 2,5-Diamino-6-(5-phospho-D-ribosylamino)pyrimidin-4(3H)-one + H2O <=> 5-Amino-6-(5'-phosphoribosylamino)uracil + Ammonia (R03459, EC 3.5.4.26). Catalysed by diaminohydroxyphosphoribosylaminopyrimidine deaminase / 5-amino-6-(5-phosphoribosylamino)uracil reductase: ribD (GU926_13085).
3. 5-Amino-6-(5'-phosphoribosylamino)uracil <=> 5-Amino-6-(5'-phospho-D-ribitylamino)uracil. 5-Amino-6-(5'-phospho-D-ribitylamino)uracil + NADP+ <=> 5-Amino-6-(5'-phosphoribosylamino)uracil + NADPH + H+ (R03458, EC 1.1.1.193). Catalysed by diaminohydroxyphosphoribosylaminopyrimidine deaminase / 5-amino-6-(5-phosphoribosylamino)uracil reductase: ribD.
4. 5-Amino-6-(5'-phospho-D-ribitylamino)uracil <=> 5-Amino-6-(1-D-ribitylamino)uracil. Reaction R07280. No gene is listed for this step.
5. New starting compound: D-Ribulose 5-phosphate <=> L-3,4-Dihydroxybutan-2-one 4-phosphate. D-Ribulose 5-phosphate <=> L-3,4-Dihydroxybutan-2-one 4-phosphate + Formate (R07281, EC 4.1.99.12). Catalysed by 3,4-dihydroxy 2-butanone 4-phosphate synthase / GTP cyclohydrolase II: GU926_16265.
6. 5-Amino-6-(1-D-ribitylamino)uracil + L-3,4-Dihydroxybutan-2-one 4-phosphate <=> 6,7-Dimethyl-8-(D-ribityl)lumazine. 5-Amino-6-(1-D-ribitylamino)uracil + L-3,4-Dihydroxybutan-2-one 4-phosphate <=> 6,7-Dimethyl-8-(D-ribityl)lumazine + 2 H2O + Orthophosphate (R04457, EC 2.5.1.78). Catalysed by 6,7-dimethyl-8-ribityllumazine synthase: GU926_12380.
7. 6,7-Dimethyl-8-(D-ribityl)lumazine <=> Riboflavin. 2 6,7-Dimethyl-8-(D-ribityl)lumazine <=> Riboflavin + 5-Amino-6-(1-D-ribitylamino)uracil (R00066, EC 2.5.1.9). Catalysed by riboflavin synthase: GU926_02675.
8. Riboflavin <=> FMN. ATP + Riboflavin <=> ADP + FMN (R00549, EC 2.7.1.26). Catalysed by riboflavin kinase / FMN adenylyltransferase: GU926_01280.
9. FMN <=> FAD. ATP + FMN <=> Diphosphate + FAD (R00161, EC 2.7.7.2). Catalysed by riboflavin kinase / FMN adenylyltransferase: GU926_01280.

[Menaquinone biosynthesis, chorismate (+ polyprenyl-PP) => menaquinol (module M00116, partly present)]
1. Chorismate <=> Isochorismate (R01717, EC 5.4.4.2). Catalysed by isochorismate synthase: GU926_00880.
2. Isochorismate <=> 2-Succinyl-5-enolpyruvyl-6-hydroxy-3-cyclohexene-1-carboxylate. Isochorismate + 2-Oxoglutarate <=> 2-Succinyl-5-enolpyruvyl-6-hydroxy-3-cyclohexene-1-carboxylate + CO2 (R08165, EC 2.2.1.9). Catalysed by 2-succinyl-5-enolpyruvyl-6-hydroxy-3-cyclohexene-1-carboxylate synthase: menD (GU926_00885).
3. 2-Succinyl-5-enolpyruvyl-6-hydroxy-3-cyclohexene-1-carboxylate <=> (1R,6R)-6-Hydroxy-2-succinylcyclohexa-2,4-diene-1-carboxylate. Reaction R08166. No gene is listed for this step.
4. (1R,6R)-6-Hydroxy-2-succinylcyclohexa-2,4-diene-1-carboxylate <=> 2-Succinylbenzoate. 2-Succinylbenzoate + H2O <=> (1R,6R)-6-Hydroxy-2-succinylcyclohexa-2,4-diene-1-carboxylate (R04031, EC 4.2.1.113). Catalysed by o-succinylbenzoate synthase: menC (GU926_01595).
5. 2-Succinylbenzoate <=> 2-Succinylbenzoyl-CoA. ATP + 2-Succinylbenzoate + CoA <=> AMP + Diphosphate + 2-Succinylbenzoyl-CoA (R04030, EC 6.2.1.26). Catalysed by o-succinylbenzoate---CoA ligase: GU926_00900.
6. 2-Succinylbenzoyl-CoA <=> 1,4-Dihydroxy-2-naphthoyl-CoA. 2-Succinylbenzoyl-CoA <=> 1,4-Dihydroxy-2-naphthoyl-CoA + H2O (R07263, EC 4.1.3.36). Catalysed by naphthoate synthase: menB (GU926_00895).
7. 1,4-Dihydroxy-2-naphthoyl-CoA <=> 1,4-Dihydroxy-2-naphthoate. 1,4-Dihydroxy-2-naphthoyl-CoA + H2O <=> 1,4-Dihydroxy-2-naphthoate + CoA (R07262, EC 3.1.2.28). Catalysed by 1,4-dihydroxy-2-naphthoyl-CoA hydrolase: GU926_00875.
8. 1,4-Dihydroxy-2-naphthoate + all-trans-Polyprenyl diphosphate <=> Demethylmenaquinol. all-trans-Polyprenyl diphosphate + 1,4-Dihydroxy-2-naphthoate <=> Demethylmenaquinol + Diphosphate + CO2 (R10757, EC 2.5.1.74). Catalysed by 1,4-dihydroxy-2-naphthoate polyprenyltransferase: GU926_06285.
9. Demethylmenaquinol <=> Menaquinol. Demethylmenaquinol + S-Adenosyl-L-methionine <=> Menaquinol + S-Adenosyl-L-homocysteine (R09736, EC 2.1.1.163). Catalysed by demethylmenaquinone methyltransferase / 2-methoxy-6-polyprenyl-1,4-benzoquinol methylase: ubiE (GU926_07475).

[C5 isoprenoid biosynthesis, non-mevalonate pathway (module M00096, partly present)]
1. D-Glyceraldehyde 3-phosphate + Pyruvate <=> 1-Deoxy-D-xylulose 5-phosphate. Pyruvate + D-Glyceraldehyde 3-phosphate <=> 1-Deoxy-D-xylulose 5-phosphate + CO2 (R05636, EC 2.2.1.7). Catalysed by 1-deoxy-D-xylulose-5-phosphate synthase: GU926_14845.
2. 1-Deoxy-D-xylulose 5-phosphate <=> 2-C-Methyl-D-erythritol 4-phosphate. 2-C-Methyl-D-erythritol 4-phosphate + NADP+ <=> 1-Deoxy-D-xylulose 5-phosphate + NADPH + H+ (R05688, EC 1.1.1.267). Catalysed by 1-deoxy-D-xylulose-5-phosphate reductoisomerase: GU926_07280.
3. 2-C-Methyl-D-erythritol 4-phosphate <=> 4-(Cytidine 5'-diphospho)-2-C-methyl-D-erythritol. 2-C-Methyl-D-erythritol 4-phosphate + CTP <=> 4-(Cytidine 5'-diphospho)-2-C-methyl-D-erythritol + Diphosphate (R05633, EC 2.7.7.60). Catalysed by 2-C-methyl-D-erythritol 4-phosphate cytidylyltransferase: GU926_13865.
4. 4-(Cytidine 5'-diphospho)-2-C-methyl-D-erythritol <=> 2-Phospho-4-(cytidine 5'-diphospho)-2-C-methyl-D-erythritol. 4-(Cytidine 5'-diphospho)-2-C-methyl-D-erythritol + ATP <=> 2-Phospho-4-(cytidine 5'-diphospho)-2-C-methyl-D-erythritol + ADP (R05634, EC 2.7.1.148). Catalysed by 4-diphosphocytidyl-2-C-methyl-D-erythritol kinase: GU926_08525.
5. 2-Phospho-4-(cytidine 5'-diphospho)-2-C-methyl-D-erythritol <=> 2-C-Methyl-D-erythritol 2,4-cyclodiphosphate. 2-Phospho-4-(cytidine 5'-diphospho)-2-C-methyl-D-erythritol <=> 2-C-Methyl-D-erythritol 2,4-cyclodiphosphate + CMP (R05637, EC 4.6.1.12). Catalysed by 2-C-methyl-D-erythritol 2,4-cyclodiphosphate synthase: GU926_10510.
6. 2-C-Methyl-D-erythritol 2,4-cyclodiphosphate <=> 1-Hydroxy-2-methyl-2-butenyl 4-diphosphate. 2-C-Methyl-D-erythritol 2,4-cyclodiphosphate + 2 Reduced ferredoxin <=> 1-Hydroxy-2-methyl-2-butenyl 4-diphosphate + H2O + 2 Oxidized ferredoxin (R08689, EC 1.17.7.1). Catalysed by (E)-4-hydroxy-3-methylbut-2-enyl-diphosphate synthase: ispG (GU926_02865). Alternatively: 1-Hydroxy-2-methyl-2-butenyl 4-diphosphate + H2O + Oxidized flavodoxin <=> 2-C-Methyl-D-erythritol 2,4-cyclodiphosphate + Reduced flavodoxin (R10859, EC 1.17.7.3). Catalysed by (E)-4-hydroxy-3-methylbut-2-enyl-diphosphate synthase: ispG.
7. 1-Hydroxy-2-methyl-2-butenyl 4-diphosphate <=> Isopentenyl diphosphate. 1-Hydroxy-2-methyl-2-butenyl 4-diphosphate + 2 Reduced ferredoxin + 2 H+ <=> Isopentenyl diphosphate + 2 Oxidized ferredoxin + H2O (R05884, EC 1.17.7.4). Catalysed by 4-hydroxy-3-methylbut-2-en-1-yl diphosphate reductase: GU926_05435, GU926_08945.
8. Isopentenyl diphosphate <=> Dimethylallyl diphosphate. Reaction R01123. No gene is listed for this step.

[Shikimate pathway, phosphoenolpyruvate + erythrose-4P => chorismate (module M00022, partly present)]
1. Phosphoenolpyruvate + D-Erythrose 4-phosphate <=> 2-Dehydro-3-deoxy-D-arabino-heptonate 7-phosphate. Phosphoenolpyruvate + D-Erythrose 4-phosphate + H2O <=> 2-Dehydro-3-deoxy-D-arabino-heptonate 7-phosphate + Orthophosphate (R01826, EC 2.5.1.54). Catalysed by 3-deoxy-7-phosphoheptulonate synthase: aroF (GU926_03670).
2. 2-Dehydro-3-deoxy-D-arabino-heptonate 7-phosphate <=> 3-Dehydroquinate. 2-Dehydro-3-deoxy-D-arabino-heptonate 7-phosphate <=> 3-Dehydroquinate + Orthophosphate (R03083, EC 4.2.3.4). Catalysed by 3-dehydroquinate synthase: aroB (GU926_06985).
3. 3-Dehydroquinate <=> 3-Dehydroshikimate. 3-Dehydroquinate <=> 3-Dehydroshikimate + H2O (R03084, EC 4.2.1.10). Catalysed by 3-dehydroquinate dehydratase II: GU926_07395.
4. 3-Dehydroshikimate <=> Shikimate. Reaction R02413. No gene is listed for this step.
5. Shikimate <=> Shikimate 3-phosphate. ATP + Shikimate <=> ADP + Shikimate 3-phosphate (R02412, EC 2.7.1.71). Catalysed by shikimate kinase: GU926_14220.
6. Shikimate 3-phosphate <=> 5-O-(1-Carboxyvinyl)-3-phosphoshikimate. Phosphoenolpyruvate + Shikimate 3-phosphate <=> Orthophosphate + 5-O-(1-Carboxyvinyl)-3-phosphoshikimate (R03460, EC 2.5.1.19). Catalysed by 3-phosphoshikimate 1-carboxyvinyltransferase: GU926_06980.
7. 5-O-(1-Carboxyvinyl)-3-phosphoshikimate <=> Chorismate. 5-O-(1-Carboxyvinyl)-3-phosphoshikimate <=> Chorismate + Orthophosphate (R01714, EC 4.2.3.5). Catalysed by chorismate synthase: aroC (GU926_16630).

[Threonine biosynthesis, aspartate => homoserine => threonine (module M00018, partly present)]
1. L-Aspartate <=> 4-Phospho-L-aspartate. Reaction R00480 (GU926_04265, GU926_07505), as in step 1 of module M00527.
2. 4-Phospho-L-aspartate <=> L-Aspartate 4-semialdehyde. Reaction R02291 (GU926_14890), as in step 2 of module M00527.
3. L-Aspartate 4-semialdehyde <=> L-Homoserine. L-Homoserine + NAD+ <=> L-Aspartate 4-semialdehyde + NADH + H+ (R01773, EC 1.1.1.3). Catalysed by homoserine dehydrogenase: GU926_04275. Alternatively: L-Homoserine + NADP+ <=> L-Aspartate 4-semialdehyde + NADPH + H+ (R01775, EC 1.1.1.3). Catalysed by homoserine dehydrogenase: GU926_04275.
4. L-Homoserine <=> O-Phospho-L-homoserine. Reaction R01771. No gene is listed for this step.
5. O-Phospho-L-homoserine <=> L-Threonine. O-Phospho-L-homoserine + H2O <=> L-Threonine + Orthophosphate (R01466, EC 4.2.3.1). Catalysed by threonine synthase: GU926_02735.

[Glyoxylate cycle (module M00012, partly present)]
1. Acetyl-CoA + Oxaloacetate <=> Citrate. Citrate + CoA <=> Acetyl-CoA + H2O + Oxaloacetate (R00351, EC 2.3.3.1). Catalysed by citrate synthase: GU926_03220.
2. Citrate <=> cis-Aconitate. Citrate <=> cis-Aconitate + H2O (R01325, EC 4.2.1.3). Catalysed by aconitate hydratase A / 2-methylisocitrate dehydratase: GU926_05245.
3. cis-Aconitate <=> Isocitrate. Isocitrate <=> cis-Aconitate + H2O (R01900, EC 4.2.1.3). Catalysed by aconitate hydratase A / 2-methylisocitrate dehydratase: GU926_05245.
4. Isocitrate <=> Glyoxylate. Reaction R00479. No gene is listed for this step.
5. Acetyl-CoA + Glyoxylate => (S)-Malate. Reaction R00472 or R00473 then R10612. No gene is listed for this step.
6. (S)-Malate <=> Oxaloacetate. (S)-Malate + NAD+ <=> Oxaloacetate + NADH + H+ (R00342, EC 1.1.1.37). Catalysed by malate dehydrogenase: mdh (GU926_07135).

[Pantothenate biosynthesis, valine/L-aspartate => pantothenate (module M00119, partly present)]
1. L-Valine <=> 3-Methyl-2-oxobutanoic acid. L-Valine + 2-Oxoglutarate <=> 3-Methyl-2-oxobutanoic acid + L-Glutamate (R01214, EC 2.6.1.42). Catalysed by branched-chain amino acid aminotransferase: GU926_00185, GU926_07210.
2. 3-Methyl-2-oxobutanoic acid <=> 2-Dehydropantoate. 5,10-Methylenetetrahydrofolate + 3-Methyl-2-oxobutanoic acid + H2O <=> Tetrahydrofolate + 2-Dehydropantoate (R01226, EC 2.1.2.11). Catalysed by 3-methyl-2-oxobutanoate hydroxymethyltransferase: panB (GU926_16015).
3. 2-Dehydropantoate <=> (R)-Pantoate. Reaction R02472. No gene is listed for this step.
4. New starting compound: L-Aspartate <=> beta-Alanine. L-Aspartate <=> beta-Alanine + CO2 (R00489, EC 4.1.1.11). Catalysed by aspartate 1-decarboxylase: GU926_12535.
5. (R)-Pantoate + beta-Alanine <=> Pantothenate. ATP + (R)-Pantoate + beta-Alanine <=> AMP + Diphosphate + Pantothenate (R02473, EC 6.3.2.1). Catalysed by pantoate--beta-alanine ligase: GU926_12530.

[Trehalose biosynthesis, D-glucose-1P => trehalose (module M00565, partly present)]
1. D-Glucose 1-phosphate <=> ADP-glucose. Reaction R00948. No gene is listed for this step.
2. ADP-glucose <=> Amylose. ADP-glucose + Amylose <=> ADP + Amylose (R02421, EC 2.4.1.21). Catalysed by starch synthase: GU926_12525.
3. Amylose <=> Starch (R02110, EC 2.4.1.18). Catalysed by 1,4-alpha-glucan branching enzyme: GU926_04150.
4. Starch <=> Maltodextrin. Starch + n H2O <=> (n+1) Maltodextrin (R11261, EC 3.2.1.68). Catalysed by isoamylase: glgX (GU926_03215).
5. Maltodextrin <=> 1-alpha-D-[(1->4)-alpha-D-Glucosyl](n-1)-alpha-D-glucopyranoside. Reaction R01824. No gene is listed for this step.
6. 1-alpha-D-[(1->4)-alpha-D-Glucosyl](n-1)-alpha-D-glucopyranoside <=> alpha,alpha-Trehalose. 1-alpha-D-[(1->4)-alpha-D-Glucosyl](n-1)-alpha-D-glucopyranoside + H2O <=> alpha,alpha-Trehalose + Maltodextrin (R11256, EC 3.2.1.141). Catalysed by maltooligosyltrehalose trehalohydrolase: treZ (GU926_03210).

[Ornithine-ammonia cycle (module M00978, partly present)]
1. Ammonia <=> L-Glutamine. ATP + L-Glutamate + Ammonia <=> ADP + Orthophosphate + L-Glutamine (R00253, EC 6.3.1.2). Catalysed by glutamine synthetase: GU926_02880.
2. L-Glutamine <=> Carbamoyl phosphate. 2 ATP + L-Glutamine + HCO3- + H2O <=> 2 ADP + Orthophosphate + L-Glutamate + Carbamoyl phosphate (R00575, EC 6.3.5.5). Catalysed by carbamoyl-phosphate synthase large subunit: carB (GU926_13240); carbamoyl-phosphate synthase small subunit: carA (GU926_15470).
3. Carbamoyl phosphate <=> L-Citrulline. Reaction R01398. No gene is listed for this step.
4. L-Citrulline <=> N-(L-Arginino)succinate. ATP + L-Citrulline + L-Aspartate <=> AMP + Diphosphate + N-(L-Arginino)succinate (R01954, EC 6.3.4.5). Catalysed by argininosuccinate synthase: argG (GU926_16435).
5. N-(L-Arginino)succinate <=> L-Arginine. N-(L-Arginino)succinate <=> Fumarate + L-Arginine (R01086, EC 4.3.2.1). Catalysed by argininosuccinate lyase: argH (GU926_16405).
6. L-Arginine <=> CO2 + Ammonia. Reaction R13308. No gene is listed for this step.

[Phenylalanine biosynthesis, chorismate => phenylpyruvate => phenylalanine (module M00024, partly present)]
1. Chorismate <=> Prephenate (R01715, EC 5.4.99.5). Catalysed by chorismate mutase: GU926_03770, GU926_06990.
2. Prephenate <=> Phenylpyruvate. Prephenate <=> Phenylpyruvate + H2O + CO2 (R01373, EC 4.2.1.51). Catalysed by prephenate dehydratase: GU926_03760.
3. Phenylpyruvate <=> L-Phenylalanine. L-Phenylalanine + 2-Oxoglutarate <=> Phenylpyruvate + L-Glutamate (R00694, EC 2.6.1.1, 2.6.1.9). Catalysed by aspartate aminotransferase: GU926_01580, GU926_17465; histidinol-phosphate aminotransferase: hisC.

[C10-C20 isoprenoid biosynthesis, bacteria (module M00364, partly present)]
1. Dimethylallyl diphosphate + Isopentenyl diphosphate <=> Geranyl diphosphate. Dimethylallyl diphosphate + Isopentenyl diphosphate <=> Diphosphate + Geranyl diphosphate (R01658, EC 2.5.1.1). Catalysed by geranylgeranyl diphosphate synthase, type II: GU926_12265.
2. Geranyl diphosphate + Isopentenyl diphosphate <=> trans,trans-Farnesyl diphosphate. Geranyl diphosphate + Isopentenyl diphosphate <=> Diphosphate + trans,trans-Farnesyl diphosphate (R02003, EC 2.5.1.10). Catalysed by geranylgeranyl diphosphate synthase, type II: GU926_12265.
3. trans,trans-Farnesyl diphosphate + Isopentenyl diphosphate <=> Geranylgeranyl diphosphate. trans,trans-Farnesyl diphosphate + Isopentenyl diphosphate <=> Diphosphate + Geranylgeranyl diphosphate (R02061, EC 2.5.1.29). Catalysed by geranylgeranyl diphosphate synthase, type II: GU926_12265.

[Zeaxanthin biosynthesis, lycopene => beta-carotene => zeaxanthin (module M01045, partly present)]
1. Lycopene <=> gamma-Carotene. Reaction R05341. No gene is listed for this step.
2. gamma-Carotene <=> beta-Carotene. Reaction R03824. No gene is listed for this step.
3. beta-Carotene <=> beta-Cryptoxanthin. beta-Carotene + 2 Reduced ferredoxin + H+ + Oxygen <=> beta-Cryptoxanthin + 2 Oxidized ferredoxin + H2O (R07558, EC 1.14.15.24). Catalysed by beta-carotene 3-hydroxylase: GU926_05470.
4. beta-Cryptoxanthin <=> Zeaxanthin. beta-Cryptoxanthin + 2 Reduced ferredoxin + H+ + Oxygen <=> Zeaxanthin + 2 Oxidized ferredoxin + H2O (R07559, EC 1.14.15.24). Catalysed by beta-carotene 3-hydroxylase: GU926_05470.

[Further reactions]
Delta7-Avenasterol <=> 5-Dehydroavenasterol. Delta7-Avenasterol + 2 Ferrocytochrome b5 + Oxygen + 2 H+ <=> 5-Dehydroavenasterol + 2 Ferricytochrome b5 + 2 H2O (R07486, EC 1.14.19.20). Catalysed by Delta7-sterol 5-desaturase: GU926_14685.
Episterol <=> 5-Dehydroepisterol. Episterol + 2 Ferrocytochrome b5 + Oxygen + 2 H+ <=> 5-Dehydroepisterol + 2 Ferricytochrome b5 + 2 H2O (R07491, EC 1.14.19.20). Catalysed by Delta7-sterol 5-desaturase: GU926_14685.
3-Oxo-OPC8-CoA <=> OPC6-CoA. OPC6-CoA + Acetyl-CoA <=> CoA + 3-Oxo-OPC8-CoA (R07891, EC 2.3.1.16). Catalysed by acetyl-CoA acyltransferase: GU926_10235.
3-Oxo-OPC6-CoA <=> OPC4-CoA. OPC4-CoA + Acetyl-CoA <=> CoA + 3-Oxo-OPC6-CoA (R07895, EC 2.3.1.16). Catalysed by acetyl-CoA acyltransferase: GU926_10235.
3-Oxo-OPC4-CoA <=> (+)-7-Isojasmonic acid CoA. (+)-7-Isojasmonic acid CoA + Acetyl-CoA <=> CoA + 3-Oxo-OPC4-CoA (R07899, EC 2.3.1.16). Catalysed by acetyl-CoA acyltransferase: GU926_10235.
Acetyl-CoA <=> Acetoacetyl-CoA. 2 Acetyl-CoA <=> CoA + Acetoacetyl-CoA (R00238, EC 2.3.1.16, 2.3.1.9). Catalysed by acetyl-CoA C-acetyltransferase: GU926_04220; acetyl-CoA acyltransferase: GU926_10235.
(5S,6S)-6-Amino-5-hydroxycyclohexa-1,3-diene-1-carboxylate <=> (1R,6S)-6-Amino-5-oxocyclohex-2-ene-1-carboxylate (R09707, EC 5.3.3.17). Catalysed by trans-2,3-dihydro-3-hydroxyanthranilate isomerase: GU926_04810.
(S)-3-Methyl-2-oxopentanoic acid <=> L-Isoleucine. L-Isoleucine + 2-Oxoglutarate <=> (S)-3-Methyl-2-oxopentanoic acid + L-Glutamate (R02199, EC 2.6.1.42). Catalysed by branched-chain amino acid aminotransferase: GU926_00185, GU926_07210.
2-Phosphoglycolate <=> Glycolate. 2-Phosphoglycolate + H2O <=> Glycolate + Orthophosphate (R01334, EC 3.1.3.18). Catalysed by phosphoglycolate phosphatase: GU926_06560.
Hydrogen peroxide <=> Oxygen. 2 Hydrogen peroxide <=> Oxygen + 2 H2O (R00009, EC 1.11.1.6). Catalysed by catalase: GU926_05695.
Glycine <=> L-Serine. 5,10-Methylenetetrahydrofolate + Glycine + H2O <=> Tetrahydrofolate + L-Serine (R00945, EC 2.1.2.1). Catalysed by glycine hydroxymethyltransferase: GU926_11645.
Hydroxypyruvate <=> D-Glycerate. D-Glycerate + NADP+ <=> Hydroxypyruvate + NADPH + H+ (R01392, EC 1.1.1.79). Catalysed by glyoxylate/succinic semialdehyde reductase: GU926_06635.
Glycine <=> Ammonia. Glycine + Tetrahydrofolate + NAD+ <=> 5,10-Methylenetetrahydrofolate + Ammonia + CO2 + NADH + H+ (R01221, EC 1.4.1.27). Catalysed by glycine cleavage system P protein (glycine dehydrogenase): gcvP (GU926_10445); dihydrolipoyl dehydrogenase: lpdA (GU926_10335), lpdA (GU926_17700); glycine cleavage system T protein (aminomethyltransferase): gcvT (GU926_07680); glycine cleavage system H protein: gcvH (GU926_09695).
2-Methoxy-6-all-trans-polyprenyl-1,4-benzoquinol <=> 5-Methoxy-2-methyl-3-(all-trans-polyprenyl)benzene-1,4-diol. S-Adenosyl-L-methionine + 2-Methoxy-6-all-trans-polyprenyl-1,4-benzoquinol <=> S-Adenosyl-L-homocysteine + 5-Methoxy-2-methyl-3-(all-trans-polyprenyl)benzene-1,4-diol (R09737, EC 2.1.1.201). Catalysed by demethylmenaquinone methyltransferase / 2-methoxy-6-polyprenyl-1,4-benzoquinol methylase: ubiE.
3,4-Dihydroxy-L-phenylalanine <=> 4,5-seco-Dopa. 3,4-Dihydroxy-L-phenylalanine + Oxygen <=> 4,5-seco-Dopa (R08836, EC 1.13.11.-). Catalysed by 4,5-DOPA dioxygenase extradiol: ygiD (GU926_11950).
D-Fructose 6-phosphate <=> D-Mannose 6-phosphate. D-Mannose 6-phosphate <=> D-Fructose 6-phosphate (R00772, EC 5.3.1.8). Catalysed by mannose-6-phosphate isomerase: GU926_04930.
D-Mannose 6-phosphate <=> D-Mannose 1-phosphate (R01818, EC 5.4.2.8). Catalysed by phosphomannomutase: glmM (GU926_13575).
D-Mannose 1-phosphate <=> GDP-mannose. GTP + D-Mannose 1-phosphate <=> Diphosphate + GDP-mannose (R00885, EC 2.7.7.13). Catalysed by mannose-1-phosphate guanylyltransferase: GU926_16845.
Anthraniloyl-CoA <=> 2-Methylquinolin-4-ol. Anthraniloyl-CoA + 2 Malonyl-CoA <=> 2-Methylquinolin-4-ol + 3 CO2 + 3 CoA (R12049, EC 2.3.1.-). Catalysed by acyl carrier protein: GU926_14375, GU926_16890, GU926_18245.
Indoleglycerol phosphate <=> Indole. Indoleglycerol phosphate <=> Indole + D-Glyceraldehyde 3-phosphate (R02340, EC 4.2.1.20). Catalysed by tryptophan synthase alpha chain: GU926_03675; tryptophan synthase beta chain: trpB.
L-Methionine <=> S-Adenosyl-L-methionine. Orthophosphate + Diphosphate + S-Adenosyl-L-methionine <=> ATP + L-Methionine + H2O (R00177, EC 2.5.1.6). Catalysed by S-adenosylmethionine synthetase: GU926_14950.
L-Tryptophan <=> Tryptamine. L-Tryptophan <=> Tryptamine + CO2 (R00685, EC 4.1.1.105, 4.1.1.28). Catalysed by aromatic-L-amino-acid/L-tryptophan decarboxylase: GU926_00845.
alpha-Carotene <=> Zeinoxanthin. alpha-Carotene + 2 Reduced ferredoxin + H+ + Oxygen <=> Zeinoxanthin + 2 Oxidized ferredoxin + H2O (R07530, EC 1.14.15.24). Catalysed by beta-carotene 3-hydroxylase: GU926_05470.
L-Arogenate <=> L-Phenylalanine. L-Arogenate <=> L-Phenylalanine + H2O + CO2 (R00691, EC 4.2.1.51). Catalysed by prephenate dehydratase: GU926_03760.
L-Histidine => Hercynine. L-Histidine + 3 S-Adenosyl-L-methionine + H+ <=> Hercynine + 3 S-Adenosyl-L-homocysteine (R01169, EC 2.1.1.44). Catalysed by L-histidine Nalpha-methyltransferase: egtD (GU926_01585).
trans,trans-Farnesyl diphosphate <=> di-trans,poly-cis-Undecaprenyl diphosphate. trans,trans-Farnesyl diphosphate + 8 Isopentenyl diphosphate <=> di-trans,poly-cis-Undecaprenyl diphosphate + 8 Diphosphate (R06447, EC 2.5.1.31). Catalysed by undecaprenyl diphosphate synthase: GU926_13510.
trans,trans-Farnesyl diphosphate <=> all-trans-Octaprenyl diphosphate. trans,trans-Farnesyl diphosphate + 5 Isopentenyl diphosphate <=> all-trans-Octaprenyl diphosphate + 5 Diphosphate (R09248, EC 2.5.1.90). Catalysed by octaprenyl-diphosphate synthase: GU926_05290.
